One subsystem of Results_151006_Aerobic_0.25_iMM904_NADcorrected_1127_FTHFLm_g (tlawrence3/Tasmanian-Devil), a genome-scale metabolic model of Saccharomyces cerevisiae S288C: 15 reactions and 30 genes.
The model file names no subsystems; reactions are grouped by the subsystem or pathway that their identifiers have in BiGG, VMH, KEGG or MetaCyc, so a group may be only a fragment of its pathway.

reaction | equation | compartment | EC | gene rule | PMID
Aldehyde dehydrogenase  acetylaldehyde  NAD   mitochondrial | Acetaldehyde + H2O + NAD+ -> Acetate + 2 H + Nicotinamide adenine dinucleotide reduced | mitochondrion | 1.2.1.3, 1.2.1.5 | ALD4 | -
Enolase | D Glycerate 2 phosphate <-> H2O + Phosphoenolpyruvate | cytosol | 4.2.1.11 | ERR2 or ENO1 or ENO2 or ERR1 or ERR3 | -
Pyruvate kinase | ADP + H + Phosphoenolpyruvate -> ATP + Pyruvate | cytosol | 2.7.1.40 | CDC19 or PYK2 | -
Glucose 6 phosphate isomerase | beta D glucose 6 phosphate <-> D Fructose 6 phosphate | cytosol | 5.3.1.9 | PGI1 | -
Phosphofructokinase | ATP + D Fructose 6 phosphate -> ADP + D Fructose 1 6 bisphosphate + H | cytosol | 2.7.1.11 | PFK1 and PFK2 | -
Fructose-bisphosphate aldolase | D Fructose 1 6 bisphosphate <-> Dihydroxyacetone_phosphate + Glyceraldehyde 3 phosphate | cytosol | 4.1.2.13 | FBA1 | -
Triose-phosphate isomerase | Dihydroxyacetone_phosphate <-> Glyceraldehyde 3 phosphate | cytosol | 5.3.1.1 | TPI1 | -
Glyceraldehyde-3-phosphate dehydrogenase | Glyceraldehyde 3 phosphate + NAD+ + Phosphate <-> 3 Phospho D glyceroyl phosphate + H + Nicotinamide adenine dinucleotide reduced | cytosol | 1.2.1.12, 1.2.1.59 | TDH1 or TDH2 or TDH3 | -
Phosphoglycerate kinase | 3 Phospho D glycerate + ATP <-> 3 Phospho D glyceroyl phosphate + ADP | cytosol | 2.7.2.3 | PGK1 | -
Fructose-bisphosphatase | D Fructose 1 6 bisphosphate + H2O -> D Fructose 6 phosphate + Phosphate | cytosol | 3.1.3.11 | FBP1 | -
Glucose-6-phosphate isomerase | D Glucose 6 phosphate <-> D Fructose 6 phosphate | cytosol | 5.3.1.9 | PGI1 | -
Glycogen phosphorylase | Glycogen + Phosphate -> D Glucose 1 phosphate | cytosol | - | GPH1 | -
Hexokinase (D-glucose:ATP) | ATP + D_Glucose -> ADP + D Glucose 6 phosphate + H | cytosol | 2.7.1.1, 2.7.1.2 | HXK1 or HXK2 or GLK1 | -
Pyruvate dehydrogenase | Coenzyme_A + NAD+ + Pyruvate -> Acetyl_CoA + CO2 + Nicotinamide adenine dinucleotide reduced | mitochondrion | 1.2.1, 1.2.1.51, 1.2.4.1 | (PDB1 and PDA1) and LAT1 and LPD1 and PDX1 | -
Phosphoglycerate mutase | D Glycerate 2 phosphate <-> 3 Phospho D glycerate | cytosol | 5.4.2.1, 5.4.2.11, 5.4.2.12 | GPM1 or GPM2 or GPM3 | -

Subsystem: Glycolysis / Gluconeogenesis